# Metabolic pathways - Methanosarcina mazei Go1 (part 5 of 5)
KEGG pathway mma01100
Organism: Methanosarcina mazei Go1 (Prokaryotes > Archaea > Methanobacteriota > Methanosarcina)
Genes are placed on KEGG's reference pathway by orthology. The organism may not use every step.

[Further reactions]
- Methanethiol <=> 2-(Methylthio)ethanesulfonate. Methanethiol + Coenzyme M <=> 2-(Methylthio)ethanesulfonate + Hydrogen sulfide (R09997, EC 2.1.1.251). Catalysed by methylthiol:coenzyme M methyltransferase: mtsA (MM_2427); methylated-thiol--corrinoid protein: mtsB (MM_2428).
- Methanethiol <=> Dimethyl sulfide. S-Adenosyl-L-methionine + Methanethiol <=> S-Adenosyl-L-homocysteine + Dimethyl sulfide (R11546, EC 2.1.1.334). Catalysed by methanethiol S-methyltransferase: MM_2869.
- L-Methionine <=> Methanethiol. L-Methionine + H2O <=> Methanethiol + Ammonia + 2-Oxobutanoate (R00654, EC 4.4.1.11). Catalysed by methionine-gamma-lyase: MM_3085.
- Cob(I)yrinate a,c diamide <=> Adenosyl cobyrinate a,c diamide. Cob(I)yrinate a,c diamide + ATP <=> Adenosyl cobyrinate a,c diamide + Triphosphate (R05220, EC 2.5.1.17). Catalysed by cob(I)alamin adenosyltransferase: MM_3138.
- 1-(5'-Phosphoribosyl)-5-amino-4-imidazolecarboxamide <=> 5-Amino-4-imidazolecarboxyamide. 1-(5'-Phosphoribosyl)-5-amino-4-imidazolecarboxamide + Diphosphate <=> 5-Amino-4-imidazolecarboxyamide + 5-Phospho-alpha-D-ribose 1-diphosphate (R04378, EC 2.4.2.7). Catalysed by adenine phosphoribosyltransferase: MM_1876.
- IMP <=> Inosine. ATP + Inosine <=> ADP + IMP (R01131, EC 2.7.1.73). Catalysed by nucleoside kinase: MM_2358.
- Hypoxanthine <=> Adenine. Adenine + H2O <=> Hypoxanthine + Ammonia (R01244, EC 3.5.4.2). Catalysed by adenine deaminase: MM_2910.
- 2-Oxobutanoate <=> Propanoyl-CoA. 2 Oxidized ferredoxin + 2-Oxobutanoate + CoA <=> 2 Reduced ferredoxin + Propanoyl-CoA + CO2 + 2 H+ (R01199, EC 1.2.7.1). Catalysed by pyruvate ferredoxin oxidoreductase alpha subunit: MM_1340; pyruvate ferredoxin oxidoreductase beta subunit: MM_1339; pyruvate ferredoxin oxidoreductase delta subunit: MM_1341; pyruvate ferredoxin oxidoreductase gamma subunit: MM_1342.
- (S)-3-Methyl-2-oxopentanoic acid <=> (S)-2-Methylbutanoyl-CoA. (S)-3-Methyl-2-oxopentanoic acid + CoA + 2 Oxidized ferredoxin <=> (S)-2-Methylbutanoyl-CoA + CO2 + 2 Reduced ferredoxin + H+ (R08567, EC 1.2.7.7). Catalysed by 2-oxoisovalerate ferredoxin oxidoreductase alpha subunit: vorB (MM_3182); 2-oxoisovalerate ferredoxin oxidoreductase beta subunit: vorA (MM_3183); 2-oxoisovalerate ferredoxin oxidoreductase delta subunit: vorC (MM_3181).
- D-Fructose <=> D-Fructose 6-phosphate. ATP + D-Fructose <=> ADP + D-Fructose 6-phosphate (R00760, EC 2.7.1.4). Catalysed by fructokinase: MM_3131.
- D-Fructose 1-phosphate <=> Glycerone phosphate. D-Fructose 1-phosphate <=> Glycerone phosphate + D-Glyceraldehyde (R02568, EC 4.1.2.13). Catalysed by fructose-bisphosphate aldolase / 6-deoxy-5-ketofructose 1-phosphate synthase: MM_0714; fructose-bisphosphate aldolase / 2-amino-3,7-dideoxy-D-threo-hept-6-ulosonate synthase: MM_1271, MM_1627.
- D-Fructose 1-phosphate <=> 6-Deoxy-5-ketofructose 1-phosphate. Methylglyoxal + D-Fructose 1-phosphate <=> D-Glyceraldehyde + 6-Deoxy-5-ketofructose 1-phosphate (R10050, EC 2.2.1.11). Catalysed by fructose-bisphosphate aldolase / 6-deoxy-5-ketofructose 1-phosphate synthase: MM_0714.
- beta-D-Glucose <=> beta-D-Glucose 6-phosphate. beta-D-Glucose + ADP <=> beta-D-Glucose 6-phosphate + AMP (R09086, EC 2.7.1.147). Catalysed by ADP-dependent phosphofructokinase/glucokinase: MM_0472, MM_0473.
- CTP <=> CMP. CTP + H2O <=> CMP + Diphosphate (R00515, EC 3.6.1.-). Catalysed by nucleoside triphosphate pyrophosphatase: MM_1910.
- CMP <=> Cytidine. CMP + H2O <=> Cytidine + Orthophosphate (R00511, EC 3.1.3.5). Catalysed by 5'/3'-nucleotidase: surE.
- Uracil <=> Cytosine. Cytosine + H2O <=> Uracil + Ammonia (R00974, EC 3.5.4.1). Catalysed by cytosine/creatinine deaminase: MM_3028.
- CMP <=> Cytidine. ATP + Cytidine <=> ADP + CMP (R00513, EC 2.7.1.213). Catalysed by nucleoside kinase: MM_2358.
- CDP <=> CMP. ATP + CMP <=> ADP + CDP (R00512, EC 2.7.4.25). Catalysed by CMP/dCMP kinase: MM_2153.
- dUDP <=> dUMP. ATP + dUMP <=> ADP + dUDP (R02098, EC 2.7.4.9). Catalysed by dTMP kinase: MM_1111.
- dUMP <=> dCMP. dCMP + H2O <=> dUMP + Ammonia (R01663, EC 3.5.4.12). Catalysed by dCMP deaminase: MM_1423.
- dUTP <=> UTP. UTP + Formate <=> dUTP + CO2 + H2O (R11635, EC 1.1.98.6). Catalysed by ribonucleoside-triphosphate reductase (formate): MM_1367.
- CTP <=> dCTP. CTP + Formate <=> dCTP + CO2 + H2O (R11636, EC 1.1.98.6). Catalysed by ribonucleoside-triphosphate reductase (formate): MM_1367.
- L-Lysine <=> (3S)-3,6-Diaminohexanoate (R00461, EC 5.4.3.2). Catalysed by lysine 2,3-aminomutase: MM_0934.
- L-Lysine <=> (2R,3R)-3-Methylornithine (R10010, EC 5.4.99.58). Catalysed by methylornithine synthase: MM_1444.
- (2R,3R)-3-Methylornithine <=> (2R,3R)-3-Methylornithinyl-N6-lysine. L-Lysine + (2R,3R)-3-Methylornithine + ATP <=> (2R,3R)-3-Methylornithinyl-N6-lysine + Products of ATP breakdown (R10011, EC 6.3.2.59). Catalysed by 3-methylornithine--L-lysine ligase: MM_1443.
- (2R,3R)-3-Methylornithinyl-N6-lysine <=> (2R,3R)-3-Methylglutamyl-5-semialdehyde-N6-lysine. (2R,3R)-3-Methylornithinyl-N6-lysine + NAD+ + H2O <=> (2R,3R)-3-Methylglutamyl-5-semialdehyde-N6-lysine + Ammonia + NADH + H+ (R10012, EC 1.4.1.-). Catalysed by 3-methylornithyl-N6-L-lysine dehydrogenase: MM_1442.
- L-Serine <=> 5,10-Methylenetetrahydromethanopterin. L-Serine + 5,6,7,8-Tetrahydromethanopterin <=> 5,10-Methylenetetrahydromethanopterin + Glycine + H2O (R09099, EC 2.1.2.1). Catalysed by glycine hydroxymethyltransferase: MM_0442.
- Protoporphyrin <=> Magnesium protoporphyrin. ATP + Protoporphyrin + Magnesium cation + H2O <=> ADP + Orthophosphate + Magnesium protoporphyrin + 2 H+ (R03877, EC 6.6.1.1). Catalysed by magnesium chelatase subunit D: chlD (MM_2003).
- Hydroxyproline <=> L-1-Pyrroline-3-hydroxy-5-carboxylate. Hydroxyproline + NAD+ <=> L-1-Pyrroline-3-hydroxy-5-carboxylate + NADH + H+ (R03291, EC 1.5.1.2). Catalysed by pyrroline-5-carboxylate reductase: MM_0817.
- Hydroxyproline <=> L-1-Pyrroline-3-hydroxy-5-carboxylate. Hydroxyproline + NADP+ <=> L-1-Pyrroline-3-hydroxy-5-carboxylate + NADPH + H+ (R03293, EC 1.5.1.2). Catalysed by pyrroline-5-carboxylate reductase: MM_0817.
- alpha-D-Ribose 1-phosphate <=> D-Ribose 5-phosphate (R01057, EC 5.4.2.2). Catalysed by phosphomannomutase / phosphoglucomutase: MM_1521.
- UMP <=> UTP. UTP + H2O <=> UMP + Diphosphate (R00662, EC 3.6.1.-). Catalysed by nucleoside triphosphate pyrophosphatase: MM_1910.
- UMP <=> Uridine. UMP + H2O <=> Uridine + Orthophosphate (R00963, EC 3.1.3.5). Catalysed by 5'/3'-nucleotidase: surE.
- Riboflavin <=> FMN. CTP + Riboflavin <=> CDP + FMN (R08574, EC 2.7.1.161). Catalysed by riboflavin kinase, archaea type: MM_1709.
- Thiamin diphosphate <=> Thiamin monophosphate. Thiamin diphosphate + H2O <=> Thiamin monophosphate + Orthophosphate (R00615, EC 3.6.1.-). Catalysed by ribosome biogenesis GTPase / thiamine phosphate phosphatase: MM_2561.
- Thiamin diphosphate <=> Thiamin triphosphate. Thiamin diphosphate + ADP <=> Thiamin triphosphate + AMP (R11319, EC 2.7.4.3). Catalysed by adenylate kinase: MM_2148.
- Inositol 1-phosphate <=> myo-Inositol. Inositol 1-phosphate + H2O <=> myo-Inositol + Orthophosphate (R01185, EC 3.1.3.25). Catalysed by myo-inositol-1(or 4)-monophosphatase: MM_2783.
- Menaquinone <=> Menaquinol. Menaquinone + H+ + NADH <=> Menaquinol + NAD+ (R02964, EC 1.6.5.2). Catalysed by NAD(P)H dehydrogenase (quinone): MM_1581; NAD(P)H dehydrogenase (quinone): MM_2224.
- L-Aspartate 4-semialdehyde <=> L-Homocysteine. Hydrogen sulfide + L-Aspartate 4-semialdehyde + 2 Reduced ferredoxin + 2 H+ <=> L-Homocysteine + H2O + 2 Oxidized ferredoxin (R12505, EC 2.8.1.16). Catalysed by L-aspartate semialdehyde sulfurtransferase: MM_0241; L-aspartate semialdehyde sulfurtransferase ferredoxin: MM_0240.
- 2,5-Dioxopentanoate <=> 2-Oxoglutarate. 2,5-Dioxopentanoate + NAD+ + H2O <=> 2-Oxoglutarate + NADH + H+ (R11768, EC 1.2.1.-). Catalysed by alpha-ketoglutaric semialdehyde dehydrogenase: MM_0048.
- Adenosyl cobyrinate hexaamide <=> Adenosyl cobinamide. Adenosyl cobyrinate hexaamide + (R)-1-Aminopropan-2-ol <=> Adenosyl cobinamide + H2O (R05226, EC 3.5.1.90). Catalysed by adenosylcobinamide hydrolase: MM_0173.
- Phenylacetyl-CoA <=> Phenylacetic acid. Phenylacetyl-CoA + H2O <=> Phenylacetic acid + CoA (R09840, EC 3.1.2.-). Catalysed by acyl-CoA thioesterase: paaI (MM_1896).
- Formylanthranilate <=> Anthranilate. Formylanthranilate + H2O <=> Formate + Anthranilate (R00988, EC 3.5.1.9). Catalysed by arylformamidase: MM_2825.
- 3-Hydroxyanthranilate <=> Cinnavalininate. 2 3-Hydroxyanthranilate + 4 Oxygen <=> Cinnavalininate + 2 Superoxide + 2 Hydrogen peroxide + 2 H+ (R02670, EC 1.11.1.6). Catalysed by catalase: MM_1950, MM_2557.
- Nicotinate D-ribonucleotide <=> Nicotinate. Nicotinate D-ribonucleotide + Diphosphate + ADP + Orthophosphate <=> Nicotinate + 5-Phospho-alpha-D-ribose 1-diphosphate + ATP + H2O + H+ (R01724, EC 6.3.4.21). Catalysed by nicotinate phosphoribosyltransferase: MM_3086.
- Nicotinate D-ribonucleotide <=> Deamino-NAD+. Deamino-NAD+ + H2O <=> AMP + Nicotinate D-ribonucleotide (R03004, EC 3.6.1.22). Catalysed by NAD+ diphosphatase: MM_2542.
- Nicotinate D-ribonucleotide <=> Nicotinate D-ribonucleoside. Nicotinate D-ribonucleotide + H2O <=> Nicotinate D-ribonucleoside + Orthophosphate (R03346, EC 3.1.3.5). Catalysed by 5'/3'-nucleotidase: surE.
- NAD+ <=> NADP+. ATP + NAD+ <=> ADP + NADP+ (R00104, EC 2.7.1.23). Catalysed by NAD+ kinase: MM_2784.
- dGDP <=> dGTP. dGTP + Pyruvate <=> dGDP + Phosphoenolpyruvate (R01858, EC 2.7.1.40). Catalysed by pyruvate kinase: MM_0715.
- dCDP <=> dCMP. ATP + dCMP <=> ADP + dCDP (R01665, EC 2.7.4.25). Catalysed by CMP/dCMP kinase: MM_2153.
- 4-Methyl-2-oxopentanoate <=> 3-Methylbutanoyl-CoA. 4-Methyl-2-oxopentanoate + CoA + 2 Oxidized ferredoxin <=> 3-Methylbutanoyl-CoA + CO2 + 2 Reduced ferredoxin + H+ (R08566, EC 1.2.7.7). Catalysed by 2-oxoisovalerate ferredoxin oxidoreductase alpha subunit: vorB; 2-oxoisovalerate ferredoxin oxidoreductase beta subunit: vorA; 2-oxoisovalerate ferredoxin oxidoreductase delta subunit: vorC.
- L-Alanine <=> Pyruvate. L-Alanine + NAD+ + H2O <=> Pyruvate + Ammonia + NADH + H+ (R00396, EC 1.4.1.1). Catalysed by alanine dehydrogenase: MM_0097.
- Formylmethanofuran <=> Formate. Formylmethanofuran + H2O <=> Formate + Methanofuran (R08060, EC 1.2.7.12). Catalysed by formylmethanofuran dehydrogenase subunit A: fmdA, MM_1979; formylmethanofuran dehydrogenase subunit B: MM_0059, fmdB, MM_1980; formylmethanofuran dehydrogenase subunit C: fmdC, MM_1978; formylmethanofuran dehydrogenase subunit D: MM_0060, fmdD, MM_1981; 4Fe-4S ferredoxin: MM_0055, fmdF; 4Fe-4S ferredoxin: MM_0058, MM_1824; formylmethanofuran dehydrogenase subunit E: MM_1564, MM_1604.
- Links Coenzyme M + 5-Methyl-H4SPT and 2-(Methylthio)ethanesulfonate + Tetrahydrosarcinapterin. 5-Methyl-H4SPT + Coenzyme M + 2 Sodium cation(side 1) <=> Tetrahydrosarcinapterin + 2-(Methylthio)ethanesulfonate + 2 Sodium cation(side 2) (R12291, EC 7.2.1.4). Catalysed by tetrahydromethanopterin S-methyltransferase subunit A: MM_0255, MM_1543, MM_2251; tetrahydromethanopterin S-methyltransferase subunit B: MM_1544; tetrahydromethanopterin S-methyltransferase subunit C: MM_1545; tetrahydromethanopterin S-methyltransferase subunit D: MM_1546; tetrahydromethanopterin S-methyltransferase subunit E: MM_1547; tetrahydromethanopterin S-methyltransferase subunit F: MM_1542; tetrahydromethanopterin S-methyltransferase subunit G: MM_1541; tetrahydromethanopterin S-methyltransferase subunit H: MM_0256, MM_1540.
- Indole <=> L-Tryptophan. L-Serine + Indole <=> L-Tryptophan + H2O (R00674, EC 4.2.1.20). Catalysed by tryptophan synthase alpha chain: MM_2821; tryptophan synthase beta chain: MM_2822; tryptophan synthase beta chain: MM_0337.
- dTTP <=> dTMP. dTTP + H2O <=> dTMP + Diphosphate (R11323, EC 3.6.1.-). Catalysed by nucleoside triphosphate pyrophosphatase: MM_1910.
- Thymidine <=> dTMP. dTMP + H2O <=> Thymidine + Orthophosphate (R01569, EC 3.1.3.5). Catalysed by 5'/3'-nucleotidase: surE.
- Coenzyme F420 <=> Coenzyme F420-3. ATP + Coenzyme F420 + L-Glutamate <=> ADP + Coenzyme F420-3 + Orthophosphate (R09401, EC 6.3.2.32). Catalysed by gamma-F420-2:alpha-L-glutamate ligase: MM_2347.
- Biotin <=> Biotinyl-5'-AMP. ATP + Biotin <=> Diphosphate + Biotinyl-5'-AMP (R01074, EC 6.3.4.15). Catalysed by BirA family transcriptional regulator, biotin operon repressor / biotin---[acetyl-CoA-carboxylase] ligase: MM_1829.
- Biotinyl-5'-AMP <=> Holo-[carboxylase]. Biotinyl-5'-AMP + Apo-[carboxylase] <=> AMP + Holo-[carboxylase] (R05145, EC 6.3.4.15). Catalysed by BirA family transcriptional regulator, biotin operon repressor / biotin---[acetyl-CoA-carboxylase] ligase: MM_1829.
- HCO3- <=> CO2. HCO3- + H+ <=> CO2 + H2O (R10092, EC 4.2.1.1). Catalysed by carbonic anhydrase: MM_3088.
- Starch <=> Dextrin. Starch <=> Dextrin + Maltose (R02112, EC 3.2.1.1). Catalysed by alpha-amylase: MM_0861; alpha-amylase: MM_0862.
- Maltodextrin <=> Maltose. Maltodextrin + H2O <=> Maltose (R11262, EC 3.2.1.1). Catalysed by alpha-amylase: MM_0861; alpha-amylase: MM_0862.
- S-Adenosyl-L-homocysteine <=> S-Inosyl-L-homocysteine. S-Adenosyl-L-homocysteine + H2O <=> S-Inosyl-L-homocysteine + Ammonia (R00193, EC 3.5.4.28). Catalysed by 5-methylthioadenosine/S-adenosylhomocysteine deaminase: MM_2279.
- S-Inosyl-L-homocysteine <=> L-Homocysteine. S-Inosyl-L-homocysteine + H2O <=> Inosine + L-Homocysteine (R12588, EC 3.13.1.9). Catalysed by S-inosyl-L-homocysteine hydrolase: MM_2278.
- Galactosylceramide <=> Sulfatide. Sulfatide + H2O <=> Galactosylceramide + Sulfate (R04856, EC 3.1.6.1). Catalysed by arylsulfatase: MM_1892.
- Reduced FMN <=> Prenylated FMNH2. Dimethylallyl phosphate + Reduced FMN <=> Prenylated FMNH2 + Orthophosphate (R11225, EC 2.5.1.129). Catalysed by flavin prenyltransferase: vdcB.
- Formaldehyde <=> Formate. Formaldehyde + NAD+ + H2O <=> Formate + NADH + H+ (R00604, EC 1.2.1.46). Catalysed by glutathione-independent formaldehyde dehydrogenase: MM_0749.
- 5,6,7,8-Tetrahydromethanopterin + Formaldehyde <=> 5,10-Methylenetetrahydromethanopterin. 5,6,7,8-Tetrahydromethanopterin + Formaldehyde <=> 5,10-Methylenetetrahydromethanopterin + H2O (R08058, EC 4.2.1.147). Catalysed by bifunctional enzyme Fae/Hps: MM_1279.
- Molybdoenzyme molybdenum cofactor <=> Guanylyl molybdenum cofactor. Molybdoenzyme molybdenum cofactor + GTP <=> Guanylyl molybdenum cofactor + Diphosphate (R11581, EC 2.7.7.77). Catalysed by molybdenum cofactor guanylyltransferase: MM_2793.
- 5-Oxoproline <=> L-Glutamate. ATP + 5-Oxoproline + 2 H2O <=> ADP + Orthophosphate + L-Glutamate (R00251, EC 3.5.2.9). Catalysed by 5-oxoprolinase (ATP-hydrolysing): MM_2912.
- Propanoate <=> Propanoyl-CoA. ATP + Propanoate + CoA <=> ADP + Orthophosphate + Propanoyl-CoA (R00920, EC 6.2.1.13). Catalysed by acetate---CoA ligase (ADP-forming) subunit alpha: MM_0358; acetate---CoA ligase (ADP-forming) subunit beta: MM_0493.
- Propanoate <=> Propanoyl-CoA. ATP + Propanoate + CoA <=> AMP + Diphosphate + Propanoyl-CoA (R00925, EC 6.2.1.1). Catalysed by acetyl-CoA synthetase: MM_3180.
- Propanoate <=> Propanoyl phosphate. ATP + Propanoate <=> ADP + Propanoyl phosphate (R01353, EC 2.7.2.1). Catalysed by acetate kinase: MM_0495.
- myo-Inositol 4-phosphate <=> myo-Inositol. myo-Inositol 4-phosphate + H2O <=> myo-Inositol + Orthophosphate (R01186, EC 3.1.3.25). Catalysed by myo-inositol-1(or 4)-monophosphatase: MM_2783.
- 5-Hydroxy-N-formylkynurenine <=> 5-Hydroxykynurenine. 5-Hydroxy-N-formylkynurenine + H2O <=> 5-Hydroxykynurenine + Formate (R04911, EC 3.5.1.9). Catalysed by arylformamidase: MM_2825.
- 3,4-Dihydroxymandelaldehyde <=> 3,4-Dihydroxyphenylethyleneglycol. 3,4-Dihydroxyphenylethyleneglycol + NAD+ <=> 3,4-Dihydroxymandelaldehyde + NADH + H+ (R04880, EC 1.1.1.1). Catalysed by alcohol dehydrogenase: MM_2769.
- Creatinine <=> N-Methylhydantoin. Creatinine + H2O <=> N-Methylhydantoin + Ammonia (R02922, EC 3.5.4.21). Catalysed by cytosine/creatinine deaminase: MM_3028.
- D-Glucose 6-phosphate <=> D-Fructose 6-phosphate (R00771, EC 5.3.1.9). Catalysed by glucose-6-phosphate isomerase, archaeal: MM_1968.
- D-Glucose 6-phosphate <=> 1D-myo-Inositol 3-phosphate (R07324, EC 5.5.1.4). Catalysed by myo-inositol-1-phosphate synthase: MM_1370.
- Cys-Gly <=> Glycine + L-Cysteine. Cys-Gly + H2O <=> L-Cysteine + Glycine (R00899, EC 3.4.11.2, 3.4.13.-). Catalysed by aminopeptidase N: MM_0279; dipeptidase D: MM_2749.
- R-S-Cysteinylglycine <=> S-Substituted L-cysteine. R-S-Cysteinylglycine + H2O <=> S-Substituted L-cysteine + Glycine (R04951, EC 3.4.11.2, 3.4.13.-). Catalysed by aminopeptidase N: MM_0279; dipeptidase D: MM_2749.
- Glutathione disulfide <=> Glutathione. 2 Glutathione + NADP+ <=> Glutathione disulfide + NADPH + H+ (R00115, EC 1.8.1.7). Catalysed by glutathione reductase (NADPH): MM_0897.
- L-Fuculose 1-phosphate <=> Glycerone phosphate. L-Fuculose 1-phosphate <=> Glycerone phosphate + (S)-Lactaldehyde (R02262, EC 4.1.2.17). Catalysed by L-fuculose-phosphate aldolase: MM_1535.
- (R)-Malate <=> Pyruvate. (R)-Malate + NAD+ <=> Pyruvate + CO2 + NADH + H+ (R00215, EC 1.1.1.83). Catalysed by tartrate dehydrogenase/decarboxylase / D-malate dehydrogenase: MM_1489.
- L-Asparagine <=> L-Aspartate. ATP + L-Aspartate + L-Glutamine + H2O <=> AMP + Diphosphate + L-Asparagine + L-Glutamate (R00578, EC 6.3.5.4). Catalysed by asparagine synthase (glutamine-hydrolysing): MM_1351, MM_2805.
- ITP <=> IMP. ITP + H2O <=> IMP + Diphosphate (R00720, EC 3.6.1.66). Catalysed by XTP/dITP diphosphohydrolase: MM_0603.
- ITP <=> IDP. ATP + IDP <=> ADP + ITP (R00722, EC 2.7.4.6). Catalysed by nucleoside-diphosphate kinase: MM_2464.
- Ethanol <=> Acetaldehyde. Ethanol + NAD+ <=> Acetaldehyde + NADH + H+ (R00754, EC 1.1.1.1). Catalysed by alcohol dehydrogenase: MM_2769.
- 5-Methylcytosine <=> Thymine. 5-Methylcytosine + H2O <=> Thymine + Ammonia (R01411, EC 3.5.4.1). Catalysed by cytosine/creatinine deaminase: MM_3028.
- Cob(I)alamin <=> Cobamide coenzyme. ATP + Cob(I)alamin <=> Triphosphate + Cobamide coenzyme (R01492, EC 2.5.1.17). Catalysed by cob(I)alamin adenosyltransferase: MM_3138.
- Deoxycytidine <=> dCMP. dCMP + H2O <=> Deoxycytidine + Orthophosphate (R01664, EC 3.1.3.5). Catalysed by 5'/3'-nucleotidase: surE.
- (R)-S-Lactoylglutathione <=> (R)-Lactate. (R)-S-Lactoylglutathione + H2O <=> Glutathione + (R)-Lactate (R01736, EC 3.1.2.6). Catalysed by hydroxyacylglutathione hydrolase: MM_1286, MM_2931.
- Nicotinamide-beta-riboside <=> Nicotinamide D-ribonucleotide. Nicotinamide D-ribonucleotide + H2O <=> Nicotinamide-beta-riboside + Orthophosphate (R02323, EC 3.1.3.5). Catalysed by 5'/3'-nucleotidase: surE.
- Nicotinamide D-ribonucleotide <=> NAD+. NAD+ + H2O <=> AMP + Nicotinamide D-ribonucleotide (R00103, EC 3.6.1.22). Catalysed by NAD+ diphosphatase: MM_2542.
- Nicotinamide D-ribonucleotide <=> NAD+. ATP + Nicotinamide D-ribonucleotide <=> Diphosphate + NAD+ (R00137, EC 2.7.7.1). Catalysed by nicotinamide-nucleotide adenylyltransferase: MM_0626.
- Deoxyuridine <=> dUMP. dUMP + H2O <=> Deoxyuridine + Orthophosphate (R02102, EC 3.1.3.5). Catalysed by 5'/3'-nucleotidase: surE.
- (R)-S-Lactoylglutathione <=> Methylglyoxal. (R)-S-Lactoylglutathione <=> Glutathione + Methylglyoxal (R02530, EC 4.4.1.5). Catalysed by lactoylglutathione lyase: MM_3029.
- beta-D-Fructose 6-phosphate <=> alpha-D-Glucose 6-phosphate. alpha-D-Glucose 6-phosphate <=> beta-D-Fructose 6-phosphate (R02740, EC 5.3.1.9). Catalysed by glucose-6-phosphate isomerase, archaeal: MM_1968.
- 3-Oxoacyl-[acyl-carrier protein] <=> (3R)-3-Hydroxyacyl-[acyl-carrier protein]. (3R)-3-Hydroxyacyl-[acyl-carrier protein] + NADP+ <=> 3-Oxoacyl-[acyl-carrier protein] + NADPH + H+ (R02767, EC 1.1.1.100). Catalysed by 3-oxoacyl-[acyl-carrier protein] reductase: MM_3225.
- Undecaprenyl-diphospho-N-acetylmuramoyl-(N-acetylglucosamine)-L-alanyl-gamma-D-glutamyl-L-lysyl-D-alanyl-D-alanine <=> Undecaprenyl-diphospho-N-acetylmuramoyl-(N-acetylglucosamine)-L-alanyl-gamma-D-glutamyl-L-lysyl-(L-alanyl)-D-alanyl-D-alanine. L-Alanyl-tRNA + Undecaprenyl-diphospho-N-acetylmuramoyl-(N-acetylglucosamine)-L-alanyl-gamma-D-glutamyl-L-lysyl-D-alanyl-D-alanine <=> tRNA(Ala) + Undecaprenyl-diphospho-N-acetylmuramoyl-(N-acetylglucosamine)-L-alanyl-gamma-D-glutamyl-L-lysyl-(L-alanyl)-D-alanyl-D-alanine (R08779, EC 2.3.2.10). Catalysed by serine/alanine adding enzyme: MM_2112.
- XTP <=> Xanthosine 5'-phosphate. XTP + H2O <=> Xanthosine 5'-phosphate + Diphosphate (R02720, EC 3.6.1.66). Catalysed by XTP/dITP diphosphohydrolase: MM_0603.
- Reduced coenzyme F420 <=> Coenzyme F420. Coenzyme F420 + Hydrogen <=> Reduced coenzyme F420 (R03025, EC 1.12.98.1). Catalysed by coenzyme F420 hydrogenase subunit alpha: MM_3045; coenzyme F420 hydrogenase subunit beta: MM_0969, MM_1225, MM_3042; coenzyme F420 hydrogenase subunit delta: MM_3044; coenzyme F420 hydrogenase subunit gamma: MM_3043.
- 3'-AMP <=> Adenosine. 3'-AMP + H2O <=> Adenosine + Orthophosphate (R01562, EC 3.1.3.6). Catalysed by 5'/3'-nucleotidase: surE.
- 3'-UMP <=> Uridine. 3'-UMP + H2O <=> Uridine + Orthophosphate (R01877, EC 3.1.3.6). Catalysed by 5'/3'-nucleotidase: surE.
- Carbamate <=> Carbamoyl phosphate. ATP + Carbamate <=> ADP + Carbamoyl phosphate (R01395, EC 6.3.5.5). Catalysed by carbamoyl-phosphate synthase large subunit: MM_0038; carbamoyl-phosphate synthase small subunit: MM_0039.
- L-Selenocysteine <=> L-Alanine + Hydrogen selenide. L-Selenocysteine + Reduced acceptor <=> Hydrogen selenide + L-Alanine + Acceptor (R03599, EC 4.4.1.16). Catalysed by cysteine desulfurase / selenocysteine lyase: nifS (MM_1517).
- Phylloquinone <=> Phylloquinol. Phylloquinone + NADH + H+ <=> Phylloquinol + NAD+ (R03816, EC 1.6.5.2). Catalysed by NAD(P)H dehydrogenase (quinone): MM_1581; NAD(P)H dehydrogenase (quinone): MM_2224.
- Glutaminyl-tRNA <=> L-Glutamyl-tRNA(Gln). Glutaminyl-tRNA + L-Glutamate + Orthophosphate + ADP <=> L-Glutamyl-tRNA(Gln) + L-Glutamine + ATP + H2O (R03905, EC 6.3.5.7). Catalysed by aspartyl-tRNA(Asn)/glutamyl-tRNA(Gln) amidotransferase subunit A: MM_1227; aspartyl-tRNA(Asn)/glutamyl-tRNA(Gln) amidotransferase subunit B: MM_1228; aspartyl-tRNA(Asn)/glutamyl-tRNA(Gln) amidotransferase subunit C: MM_1226; glutamyl-tRNA(Gln) amidotransferase subunit E: MM_0050; glutamyl-tRNA(Gln) amidotransferase subunit D: MM_2306.
- 3'-CMP <=> Cytidine. 3'-CMP + H2O <=> Cytidine + Orthophosphate (R02370, EC 3.1.3.6). Catalysed by 5'/3'-nucleotidase: surE.
- Selenohomocysteine <=> L-Selenomethionine. Selenohomocysteine + 5-Methyltetrahydropteroyltri-L-glutamate <=> L-Selenomethionine + Tetrahydropteroyltri-L-glutamate (R09365, EC 2.1.1.14). Catalysed by 5-methyltetrahydropteroyltriglutamate--homocysteine methyltransferase: MM_0461, MM_1352, MM_1353.
- L-Selenomethionine <=> Methaneselenol. L-Selenomethionine + H2O <=> Methaneselenol + Ammonia + 2-Oxobutanoate (R04770, EC 4.4.1.11). Catalysed by methionine-gamma-lyase: MM_3085.
- L-Selenomethionine <=> Selenomethionyl-tRNA(Met). ATP + L-Selenomethionine + tRNA(Met) <=> AMP + Diphosphate + Selenomethionyl-tRNA(Met) (R04773, EC 6.1.1.10). Catalysed by methionyl-tRNA synthetase: MM_0867.
- Guanosine 3'-phosphate <=> Guanosine. Guanosine 3'-phosphate + H2O <=> Guanosine + Orthophosphate (R02148, EC 3.1.3.6). Catalysed by 5'/3'-nucleotidase: surE.
- trans-3-Chloroallyl aldehyde <=> trans-3-Chloro-2-propene-1-ol. trans-3-Chloro-2-propene-1-ol + NAD+ <=> trans-3-Chloroallyl aldehyde + NADH + H+ (R05233, EC 1.1.1.1). Catalysed by alcohol dehydrogenase: MM_2769.
- cis-3-Chloroallyl aldehyde <=> cis-3-Chloro-2-propene-1-ol. cis-3-Chloro-2-propene-1-ol + NAD+ <=> cis-3-Chloroallyl aldehyde + NADH + H+ (R05234, EC 1.1.1.1). Catalysed by alcohol dehydrogenase: MM_2769.
- cis-2-Chloro-4-carboxymethylenebut-2-en-1,4-olide <=> 2-Chloromaleylacetate. cis-2-Chloro-4-carboxymethylenebut-2-en-1,4-olide + H2O <=> 2-Chloromaleylacetate (R05511, EC 3.1.1.45). Catalysed by carboxymethylenebutenolidase: MM_2426.
- Cobalt-precorrin 3 <=> Cobalt-precorrin 4. Cobalt-precorrin 3 + S-Adenosyl-L-methionine <=> Cobalt-precorrin 4 + S-Adenosyl-L-homocysteine (R05809, EC 2.1.1.131). Catalysed by precorrin-3B C17-methyltransferase / cobalt-factor III methyltransferase: MM_0995.
- (R,R)-Tartaric acid <=> 2-Hydroxy-3-oxosuccinate. (R,R)-Tartaric acid + NAD+ <=> 2-Hydroxy-3-oxosuccinate + NADH + H+ (R06180, EC 1.1.1.93). Catalysed by tartrate dehydrogenase/decarboxylase / D-malate dehydrogenase: MM_1489.
- 4-Fluoromuconolactone <=> 2-Maleylacetate. 4-Fluoromuconolactone + H2O <=> 2-Maleylacetate + Hydrofluoric acid (R08121, EC 3.1.1.45). Catalysed by carboxymethylenebutenolidase: MM_2426.
- (S)-2-Aminobutanoate <=> 2-Oxobutanoate. (S)-2-Aminobutanoate + 2-Oxoglutarate <=> 2-Oxobutanoate + L-Glutamate (R10991, EC 2.6.1.42). Catalysed by branched-chain amino acid aminotransferase: MM_1045.

[Other genes on the map]
- MM_0911: ABC transporter, ATP-binding protein [K00400]
- MM_0944: methyl coenzyme M reductase system, component A2 [K00400]
- MM_0786: A1AO H+ ATPase subunit H [K02107]
- MM_0780: A1AO H+ ATPase subunit [K02117; EC 7.1.2.2, 7.2.2.1]
- MM_0779: A1AO H+ ATPase subunit [K02118]
- MM_0782: A1AO H+ ATPase subunit [K02119]
- MM_0778: A1AO H+ ATPase subunit [K02120]
- MM_0783: A1AO H+ ATPase subunit E [K02121]
- MM_0781: A1AO H+ ATPase subunit F [K02122]
- MM_0785: A1AO H+ ATPase subunit I [K02123]
- MM_0784: A1AO H+ ATPase subunit K [K02124]
- MM_1242: Methyl-coenzyme M reductase operon protein [K03421]
- MM_1243: Methyl-coenzyme M reductase operon protein [K03422]

[Modules complete in this genome]
- Valine/isoleucine biosynthesis, pyruvate => valine / 2-oxobutanoate => isoleucine (M00019)
- Serine biosynthesis, glycerate-3P => serine (M00020)
- Tryptophan biosynthesis, chorismate => tryptophan (M00023)
- Methanogenesis, methanol => methane (M00356)
- Methanogenesis, acetate => methane (M00357)
- C10-C20 isoprenoid biosynthesis, bacteria (M00364)
- C10-C20 isoprenoid biosynthesis, archaea (M00365)
- Ornithine biosynthesis, glutamate => ornithine (M00028)
- Adenine ribonucleotide biosynthesis, IMP => ADP,ATP (M00049)
- De novo pyrimidine biosynthesis, glutamine (+ PRPP) => UMP (M00051)
- Pyrimidine ribonucleotide biosynthesis, UMP => UDP/UTP,CDP/CTP (M00052)
- Citrate cycle, first carbon oxidation, oxaloacetate => 2-oxoglutarate (M00010)
- Glycolysis, core module involving three-carbon compounds (M00002)
- PRPP biosynthesis, ribose-5P => PRPP (M00005)
- Glycolysis (Embden-Meyerhof pathway), glucose => pyruvate (M00001)
- Proline biosynthesis, glutamate => proline (M00015)
- F420 biosynthesis, archaea (M00378)
- Isoleucine biosynthesis, pyruvate => 2-oxobutanoate (M00535)
- Acetyl-CoA pathway, CO2 => acetyl-CoA (M00422)
- Methanogenesis, methylamine/dimethylamine/trimethylamine => methane (M00563)
- 2-Oxocarboxylic acid chain extension, 2-oxoglutarate => 2-oxoadipate => 2-oxopimelate => 2-oxosuberate (M00608)
- Methanogenesis, CO2 => methane (M00567)
- V/A-type ATPase, prokaryotes (M00159)
- Phosphate acetyltransferase-acetate kinase pathway, acetyl-CoA => acetate (M00579)
- Pentose phosphate pathway, archaea, fructose-6P => ribose-5P (M00580)
- Leucine biosynthesis, 2-oxoisovalerate => 2-oxoisocaproate (M00432)
- CAM (Crassulacean acid metabolism), dark (M00168)
- Pyruvate oxidation, pyruvate => acetyl-CoA (M00307)
- Nitrogen fixation, nitrogen => ammonia (M00175)
- C5 isoprenoid biosynthesis, mevalonate pathway, archaea (M00849)
- Arginine biosynthesis, ornithine => arginine (M00844)
- Heme biosynthesis, archaea, siroheme => heme (M00847)
- dTDP-L-Rha biosynthesis, Glc-1P => dTDP-L-Rha (M00793)
- Coenzyme F430 biosynthesis, sirohydrochlorin => coenzyme F430 (M00836)
- Molybdenum cofactor biosynthesis, GTP => molybdenum cofactor (M00880)
- Pentose bisphosphate pathway (nucleoside degradation), archaea, nucleoside/NMP => 3-PGA/glycerone phosphate (M00968)
- UDP-GlcNAc biosynthesis, prokaryotes, Fru-6P => UDP-GlcNAc (M00909)
- Pyridoxal phosphate biosynthesis, R5P + glyceraldehyde-3P + glutamine => pyridoxal-P (M00916)
- Methanofuran biosynthesis (M00935)
- Thiamine biosynthesis, archaea, AIR (+ NAD+) => TMP/TPP (M00896)
- Thiamine salvage pathway, HMP/HET => TMP (M00899)
- GDP-L-Fuc biosynthesis, GDP-Man => GDP-L-Fuc (M01016)
- UDP-ManNAcA biosynthesis, UDP-GlcNAc => UDP-ManNAcA (M01014)
- GDP-Man biosynthesis, Fru-6P => GDP-Man (M01000)

[Related pathways]
- Glycolysis / Gluconeogenesis; Citrate cycle (TCA cycle); Pentose phosphate pathway; Pentose and glucuronate interconversions; Fructose and mannose metabolism; Galactose metabolism; Fatty acid biosynthesis; Fatty acid degradation; Ubiquinone and other terpenoid-quinone biosynthesis; Oxidative phosphorylation; Arginine biosynthesis; Purine metabolism; Pyrimidine metabolism; Alanine, aspartate and glutamate metabolism; Glycine, serine and threonine metabolism; Monobactam biosynthesis; Cysteine and methionine metabolism; Valine, leucine and isoleucine degradation; Valine, leucine and isoleucine biosynthesis; Lysine biosynthesis; Lysine degradation; Arginine and proline metabolism; Carbapenem biosynthesis; Histidine metabolism; Tyrosine metabolism; Phenylalanine metabolism; Chlorocyclohexane and chlorobenzene degradation; Fluorobenzoate degradation; Tryptophan metabolism; Phenylalanine, tyrosine and tryptophan biosynthesis; Novobiocin biosynthesis; beta-Alanine metabolism; Taurine and hypotaurine metabolism; Selenocompound metabolism; D-Amino acid metabolism; Glutathione metabolism; Starch and sucrose metabolism; Amino sugar and nucleotide sugar metabolism; Streptomycin biosynthesis; Polyketide sugar unit biosynthesis; Acarbose and validamycin biosynthesis; Exopolysaccharide biosynthesis; Inositol phosphate metabolism; Glycerophospholipid metabolism; Pyruvate metabolism; Toluene degradation; Chloroalkane and chloroalkene degradation; Naphthalene degradation; Aminobenzoate degradation; Glyoxylate and dicarboxylate metabolism; Nitrotoluene degradation; Propanoate metabolism; Butanoate metabolism; C5-Branched dibasic acid metabolism; One carbon pool by folate; Methane metabolism; Carbon fixation by Calvin cycle; Other carbon fixation pathways; Thiamine metabolism; Riboflavin metabolism; Vitamin B6 metabolism; Nicotinate and nicotinamide metabolism; Pantothenate and CoA biosynthesis; Biotin metabolism; Folate biosynthesis; Porphyrin metabolism; Terpenoid backbone biosynthesis; Nitrogen metabolism; Sulfur metabolism; Biosynthesis of various plant secondary metabolites
